Nicotinate and nicotinamide metabolism - Candidate division TM6 bacterium GW2011_GWF2_28_16
KEGG pathway tmg00760
Organism: Candidate division TM6 bacterium GW2011_GWF2_28_16 (Prokaryotes > Bacteria > Bacteria incertae sedis > Bacteria candidate phyla)
Projected from a reference pathway through KEGG orthologs, so not all of it need apply to this organism.
Only part of this genome's gene assignments is listed here.
Class: Metabolism > Metabolism of cofactors and vitamins

## Reactions
Nicotinate D-ribonucleotide <=> Deamino-NAD+. ATP + Nicotinate D-ribonucleotide <=> Diphosphate + Deamino-NAD+ (R03005, EC 2.7.7.18). Catalysed by nicotinate-nucleotide adenylyltransferase: nadD (US01_C0001G0841).
Deamino-NAD+ => NAD+. ATP + Deamino-NAD+ + Ammonia <=> AMP + Diphosphate + NAD+ (R00189, EC 6.3.1.5). Catalysed by NAD+ synthase: US01_C0001G0838.
Nicotinate D-ribonucleotide => Nicotinate D-ribonucleoside. Nicotinate D-ribonucleotide + H2O <=> Nicotinate D-ribonucleoside + Orthophosphate (R03346, EC 3.1.3.5). Catalysed by 5'-nucleotidase: US01_C0001G0793.
Nicotinamide D-ribonucleotide <=> NAD+. ATP + Nicotinamide D-ribonucleotide <=> Diphosphate + NAD+ (R00137, EC 2.7.7.18). Catalysed by nicotinate-nucleotide adenylyltransferase: nadD.
Nicotinamide D-ribonucleotide => Nicotinamide-beta-riboside. Nicotinamide D-ribonucleotide + H2O <=> Nicotinamide-beta-riboside + Orthophosphate (R02323, EC 3.1.3.5). Catalysed by 5'-nucleotidase: US01_C0001G0793.
